Transport in Actinomyces naeslundii
Subsystem of 1655.52 (emmamglass/Bacterial_Pathogens_GENRE_Database), a genome-scale metabolic model of Actinomyces naeslundii. It holds 33 reactions.
The model file names no subsystems; reactions are grouped by the subsystem or pathway that their identifiers have in BiGG, VMH, KEGG or MetaCyc, so a group may be only a fragment of its pathway.

1. calcium transport in/out via proton antiporter, EC 2.A.19.-.-
   Ca2+ [extracellular] + H+ [extracellular] <=> Ca2+ [cytosol] + H+ [cytosol]

2. manganese transport in via permease (no H+)
   Mn2+ [extracellular] <=> Mn2+ [cytosol]

3. -
   CoproporphyrinogenIII [extracellular] <=> CoproporphyrinogenIII [cytosol]

4. Mitochondrial thiamine pyrophosphate carrier 1
   TPP [extracellular] <=> TPP [cytosol]

5. magnesium (Mg+2) transport in/out via proton antiport (periplasm)
   Mg [extracellular] + 2 H+ [extracellular] <=> 2 H+ [cytosol] + Mg [cytosol]

6. magnesium transport in/out via permease (no H+), EC 1.A.35.-.-
   Mg [extracellular] <=> Mg [cytosol]

7. Transport of dethiobiotin, mitochondrial
   Dethiobiotin [extracellular] <=> Dethiobiotin [cytosol]

8. Light_rxn_1
   2 NADPH [cytosol] + O2 [cytosol] + 14 H+ [cytosol] => 2 H2O [extracellular] + 2 NADP [cytosol] + 12 H+ [extracellular]

9. Potassium uptake, EC 1.A.1.-.-
   K+ [extracellular] <=> K+ [cytosol]

10. Squalene-2,3-epoxide endoplamic reticular transport
   Squalene 2,3-oxide [extracellular] <=> Squalene 2,3-oxide [cytosol]

11. sodium independent glutamine/arginine exchange
   L-Arginine [extracellular] + L-Glutamine [extracellular] <=> L-Arginine [cytosol] + L-Glutamine [cytosol]

12. L-Valine Transport In Via Sodium Symport
   L-Valine [extracellular] + Na+ [extracellular] <=> L-Valine [cytosol] + Na+ [cytosol]

13. Cotransport of L-glycine and H+
   2 Glycine [extracellular] + 2 H+ [extracellular] <=> 2 Glycine [cytosol] + 2 H+ [cytosol]

14. Cotransport of L-alanine and H+
   2 L-Alanine [extracellular] + 2 H+ [extracellular] <=> 2 L-Alanine [cytosol] + 2 H+ [cytosol]

15. aspartate-glutamate peroxisomal shuttle
   L-Glutamate [extracellular] + L-Aspartate [extracellular] <=> L-Glutamate [cytosol] + L-Aspartate [cytosol]

16. Cotransport of L-serine and H+
   2 L-Serine [extracellular] + 2 H+ [extracellular] <=> 2 L-Serine [cytosol] + 2 H+ [cytosol]

17. Ferric Iron Updtake (Oxidizing), Plasma Membrane
   O2 [extracellular] + 4 H+ [extracellular] + 4 Fe2+ [extracellular] <=> 2 H2O [cytosol] + 4 fe3 [cytosol]

18. Cotransport of L-histidine and H+
   2 H+ [extracellular] + 2 L-Histidine [extracellular] <=> 2 H+ [cytosol] + 2 L-Histidine [cytosol]

19. D-Glucose Transport Via Pep:Pyr Pts
   D-Glucose [extracellular] + Phosphoenolpyruvate [cytosol] => Pyruvate [cytosol] + D-glucose-6-phosphate [cytosol]

20. L-threonine  via sodium symport (periplasm)
   L-Threonine [extracellular] + Na+ [extracellular] <=> L-Threonine [cytosol] + Na+ [cytosol]

21. Trans-Rxnbwi-115637.Ce.Maizeexp.Asn_Asn
   H+ [extracellular] + L-Asparagine [extracellular] <=> H+ [cytosol] + L-Asparagine [cytosol]

22. Cotransport of L-phenylalanine and H+
   2 L-Phenylalanine [extracellular] + 2 H+ [extracellular] <=> 2 L-Phenylalanine [cytosol] + 2 H+ [cytosol]

23. tryptophan uptake
   L-Tryptophan [extracellular] <=> L-Tryptophan [cytosol]

24. L-Isoleucine Transport In Via Sodium Symport
   L-Isoleucine [extracellular] + Na+ [extracellular] <=> L-Isoleucine [cytosol] + Na+ [cytosol]

25. O2 Transport (Diffusion), Nucleus
   O2 [extracellular] <=> O2 [cytosol]

26. L-lysine transport via diffusion (extracellular to periplasm)
   L-Lysine [extracellular] <=> L-Lysine [cytosol]

27. Trans-Rxnbwi-115637.Ce.Maizeexp.Tyr_Tyr, EC 2.A.3.1.-
   L-Tyrosine [extracellular] + H+ [extracellular] <=> H+ [cytosol] + L-Tyrosine [cytosol]

28. Cotransport of L-methionine and H+
   2 L-Methionine [extracellular] + 2 H+ [extracellular] <=> 2 L-Methionine [cytosol] + 2 H+ [cytosol]

29. Chloride/Proton Antiport
   2 Cl- [extracellular] + H+ [extracellular] <=> H+ [cytosol] + 2 Cl- [cytosol]

30. Cotransport of L-cysteine and H+
   2 H+ [extracellular] + 2 L-Cysteine [extracellular] <=> 2 H+ [cytosol] + 2 L-Cysteine [cytosol]

31. Na+/Proline-L Symporter
   L-Proline [extracellular] + Na+ [extracellular] <=> L-Proline [cytosol] + Na+ [cytosol]

32. cobalt (Co+2) transport out via proton antiport (periplasm)
   H+ [extracellular] + Co2+ [extracellular] <=> H+ [cytosol] + Co2+ [cytosol]

33. Cotransport of L-leucine and H+
   2 H+ [extracellular] + 2 L-Leucine [extracellular] <=> 2 H+ [cytosol] + 2 L-Leucine [cytosol]